KBase model GCF_000175095.2: Vitamin B6 metabolism
Organism: Nitrosomonas sp. AL212
6 reactions and 5 genes.
The model file names no subsystems; reactions are grouped by the subsystem or pathway that their identifiers have in BiGG, VMH, KEGG or MetaCyc, so a group may be only a fragment of its pathway.

reaction | equation | compartment | EC | gene rule | PMID
pyridoxine 5'-phosphate synthase | 1-deoxy-D-xylulose5-phosphate + 3-Amino-2-oxopropyl phosphate -> 2 H2O + Phosphate + H+ + Pyridoxine phosphate | cytosol | 2.6.99.2 | NAL212_RS04305 | -
D-erythrose 4-phosphate:NAD+ oxidoreductase | H2O + NAD + D-Erythrose4-phosphate -> NADH + 2 H+ + 4-Phosphoerythronate | cytosol | 1.2.1.72 | NAL212_RS00120 | -
NAD-dependent threonine 4-phosphate dehydrogenase | NAD + 4-(Phosphonooxy)-threonine <-> NADH + H+ + 2-Amino-3-oxo-4-phosphonooxybutyrate | cytosol | 1.1.1.262 | NAL212_RS03305 | -
O-Phospho-4-hydroxy-L-threonine phospho-lyase (adding water) | H2O + 4-(Phosphonooxy)-threonine -> Phosphate + 4-Hydroxy-L-threonine | cytosol | 4.2.3.1 | NAL212_RS07215 | -
O-Phospho-4-hydroxy-L-threonine:2-oxoglutarate aminotransferase | 2-Oxoglutarate + 4-(Phosphonooxy)-threonine <-> L-Glutamate + 2-Oxo-3-hydroxy-4-phosphobutanoate | cytosol | 2.6.1.52 | NAL212_RS04790 | -
Pyridoxal 5-phosphate synthase | L-Glutamine + Glyceraldehyde3-phosphate + D-Ribulose5-phosphate -> 3 H2O + Phosphate + Pyridoxal phosphate + L-Glutamate + H+ | cytosol | - | - | -